iCN718 strain model 470.1763, a genome-scale metabolic model of Acinetobacter baumannii strain 470.1763: subsystems with one or two reactions

Pentose and glucuronate interconversions
1. UDPglucose 6-dehydrogenase (UDPGD), EC 1.1.1.22
   H2O + 2 NAD+ + UDPglucose <-> 3 H+ + 2 NADH + UDP-D-glucuronate  (cytosol)
   Genes: ABAYE3802

Galactose metabolism
1. UTP-glucose-1-phosphate uridylyltransferase (irreversible) (GALUi), EC 2.7.7.64, 2.7.7.9
   D-Glucose 1-phosphate + H+ + UTP C9H11N2O15P3 <-> Diphosphate + UDPglucose  (cytosol)
   Genes: ABAYE3803
2. UDPglucose 4-epimerase (UDPG4E), EC 5.1.3.2
   UDPglucose <-> UDPgalactose  (cytosol)
   Genes: ABAYE1562

Ascorbate and aldarate metabolism
1. Aldehyde dehydrogenase  D Glucuronolactone  NADH (ALDD32), EC 1.2.1.3
   D Glucurone C6H8O6 + 2 H2O + NAD+ <-> D-Glucarate + 3 H+ + NADH  (cytosol)
   Genes: ABAYE1028 or ABAYE1460 or ABAYE2333 or ABAYE2837

Inositol metabolism
1. Methylmalonate-semialdehyde dehydrogenase (malonic semialdehyde) (MMSAD3), EC 1.2.1, 1.2.1.18, 1.2.1.27
   CoA + Malonate semialdehyde + NAD+ -> Acetyl-CoA + CO2 + NADH  (cytosol)
   Genes: ABAYE1296 or ABAYE3768

Taurine and hypotaurine metabolism
1. Taurine dioxygenase (TAUDO), EC 1.14.11.17
   2-Oxoglutarate + O2 + Taurine C2H7NO3S -> Aminoacetaldehyde + CO2 + H+ + Sulfite + Succinate  (cytosol)
   Genes: ABAYE2209

D-Glutamine and D-glutamate metabolism
1. GMNA
   D glutamine -> D-Glutamate + Ammonium  (cytosol)
   Genes: ABAYE2832 or ABAYE2188
2. Glutamate racemase (GLUR), EC 5.1.1.3
   D-Glutamate <-> L-Glutamate  (cytosol)
   Genes: ABAYE0082 or ABAYE3395

D-Alanine metabolism
1. Alanine racemase (ALAR), EC 5.1.1.1
   L-Alanine <-> D-Alanine  (cytosol)
   Genes: ABAYE1380 or ABAYE3773
2. D-alanine-D-alanine ligase (reversible) (ALAALAr), EC 6.3.2.4
   2 D-Alanine + ATP C10H12N5O13P3 -> ADP C10H12N5O10P2 + D-Alanyl-D-alanine + H+ + Phosphate  (cytosol)
   Genes: ABAYE0150

Coenzymes and prosthetic groups
1. Folate reductase (FOLR2), EC 1.5.1.3
   7,8-Dihydrofolate + NADP+ -> Folate + NADPH  (cytosol)
   Genes: ABAYE3315 or ABAYE3644

Biomass and maintenance functions
1. ATP maintenance requirement (ATPM), EC 3.6.1.15, 3.6.1.3, 3.6.1.5
   ATP C10H12N5O13P3 + H2O -> ADP C10H12N5O10P2 + H+ + Phosphate  (cytosol)
2. BIOMASS__3
   46 ATP C10H12N5O13P3 + 0.03 Cav c + 0.02 Lipids c + 0.005 Lps c + 0.027 Peptido + 0.04 Phospholipid c + 0.6 protein + 0.19 RNA c -> 46 ADP C10H12N5O10P2 + Biomass: total + 46 Phosphate  (cytosol)

IMAL transport
1. Maltose transport in via proton symport (MALTt2)
   H+ [extracellular space] + Maltose C12H22O11 [extracellular space] -> H+ [cytosol] + Maltose C12H22O11 [cytosol]

FRU transport
1. D-fructose transport via PEP:Pyr PTS (FRUpts)
   D-Fructose [extracellular space] + Phosphoenolpyruvate [cytosol] -> D-Fructose 1-phosphate [cytosol] + Pyruvate [cytosol]

GLC transport
1. D-glucose transport via ABC system (GLCabc), EC 3.6.3.17
   ATP C10H12N5O13P3 [cytosol] + D-Glucose [extracellular space] + H2O [cytosol] -> ADP C10H12N5O10P2 [cytosol] + D-Glucose [cytosol] + H+ [cytosol] + Phosphate [cytosol]

GLUC transport
1. D gluconate transport via proton symport (GLCNt2ir)
   D Gluconate C6H11O7 [extracellular space] + H+ [extracellular space] -> D Gluconate C6H11O7 [cytosol] + H+ [cytosol]

MLT transport
1. Maltose transport via ABC system (MALTabc), EC 3.6.3.19
   ATP C10H12N5O13P3 [cytosol] + H2O [cytosol] + Maltose C12H22O11 [extracellular space] -> ADP C10H12N5O10P2 [cytosol] + H+ [cytosol] + Maltose C12H22O11 [cytosol] + Phosphate [cytosol]

MNT transport
1. Mannitol transport via PEP:Pyr PTS (MNLpts)
   D-Mannitol [extracellular space] + Phosphoenolpyruvate [cytosol] -> D-Mannitol 1-phosphate [cytosol] + Pyruvate [cytosol]

NAGA transport
1. N-Acetyl-D-glucosamine transport via PEP:Pyr PTS (ACGApts)
   N-Acetyl-D-glucosamine [extracellular space] + Phosphoenolpyruvate [cytosol] -> N-Acetyl-D-glucosamine 6-phosphate [cytosol] + Pyruvate [cytosol]

SUC transport
1. Sucrose transport in via ABC transport (SUCRabc)
   ATP C10H12N5O13P3 [cytosol] + H2O [cytosol] + Sucrose C12H22O11 [extracellular space] -> ADP C10H12N5O10P2 [cytosol] + H+ [cytosol] + Phosphate [cytosol] + Sucrose C12H22O11 [cytosol]

TRE transport
1. Trehalose transport in via proton symporter (TREt2)
   H+ [extracellular space] + Trehalose [extracellular space] -> H+ [cytosol] + Trehalose [cytosol]

2PG transport
1. D Glycerate 2 phosphate transport inout via proton symport (2PGt6)
   D-Glycerate 2-phosphate [extracellular space] + H+ [extracellular space] -> D-Glycerate 2-phosphate [cytosol] + H+ [cytosol]

3PG transport
1. 3 Phospho D glycerate transport inout via proton symport (3PGt6)
   3-Phospho-D-glycerate [extracellular space] + H+ [extracellular space] -> 3-Phospho-D-glycerate [cytosol] + H+ [cytosol]

AKG transport
1. 2 oxoglutarate reversible transport via symport (AKGt2r)
   2-Oxoglutarate [extracellular space] + H+ [extracellular space] -> 2-Oxoglutarate [cytosol] + H+ [cytosol]
   Genes: ABAYE0815

CIT transport
1. Citrate reversible transport via symport (CITt2r)
   Citrate [extracellular space] + H+ [extracellular space] -> Citrate [cytosol] + H+ [cytosol]

FORMATE transport
1. Formate transport via diffusion (FORt)
   Formate [extracellular space] -> Formate [cytosol]

ICIT transport
1. Isocitrate transport inout via proton symport (ICITt2)
   H+ [extracellular space] + Isocitrate [extracellular space] -> H+ [cytosol] + Isocitrate [cytosol]

MAL transport
1. Malate transport via proton symport (2 H) (MALt2_2)
   2 H+ [extracellular space] + L-Malate [extracellular space] -> 2 H+ [cytosol] + L-Malate [cytosol]
   Genes: ABAYE1360 or ABAYE1202
2. SUCMALt
   L-Malate [cytosol] + Succinate [extracellular space] <-> L-Malate [extracellular space] + Succinate [cytosol]

SUCC transport
1. Succinate transport via proton symport (SUCCt2r)
   H+ [extracellular space] + Succinate [extracellular space] -> H+ [cytosol] + Succinate [cytosol]
   Genes: ABAYE2858
2. Succinate transport via ABC system (SUCCabc)
   ATP C10H12N5O13P3 [cytosol] + H2O [cytosol] + Succinate [extracellular space] -> ADP C10H12N5O10P2 [cytosol] + H+ [cytosol] + Phosphate [cytosol] + Succinate [cytosol]

GLYCOLATE transport
1. Glycolate transport via diffusion (GLYCLTt)
   Glycolate C2H3O3 [extracellular space] -> Glycolate C2H3O3 [cytosol]

NO3 transport
1. Nitrate transport, extracellular (NO3t)
   Nitrate [extracellular space] -> Nitrate [cytosol]
   Genes: ABAYE1150 or ABAYE1725 or ABAYE1768 or ABAYE1785

PI transport
1. Phosphate transport in/out via three Na+ symporter (PIt7)
   3 Sodium [extracellular space] + Phosphate [extracellular space] -> 3 Sodium [cytosol] + Phosphate [cytosol]
   Genes: ABAYE3171

SLF transport
1. Sulfate transport via ABC system (SULabc), EC 3.6.3.25
   ATP C10H12N5O13P3 [cytosol] + H2O [cytosol] + Sulfate [extracellular space] -> ADP C10H12N5O10P2 [cytosol] + H+ [cytosol] + Phosphate [cytosol] + Sulfate [cytosol]
   Genes: ABAYE0928 and ABAYE0926 and ABAYE0930 and ABAYE0927

ASP transport
1. L-aspartate transport via ABC system (ASPabc), EC 3.6.3.21
   L-Aspartate [extracellular space] + ATP C10H12N5O13P3 [cytosol] + H2O [cytosol] -> ADP C10H12N5O10P2 [cytosol] + L-Aspartate [cytosol] + H+ [cytosol] + Phosphate [cytosol]
   Genes: artP [ABAYE2158] and ABAYE2160 and ABAYE2161 and ABAYE2159
2. L aspartate reversible transport via proton symport (ASPt2r)
   L-Aspartate [extracellular space] + H+ [extracellular space] -> L-Aspartate [cytosol] + H+ [cytosol]
   Genes: ABAYE3346

CYS transport
1. L-cysteine transport via ABC system (CYSabc), EC 3.6.3.21
   ATP C10H12N5O13P3 [cytosol] + L-Cysteine [extracellular space] + H2O [cytosol] -> ADP C10H12N5O10P2 [cytosol] + L-Cysteine [cytosol] + H+ [cytosol] + Phosphate [cytosol]
2. L cysteine reversible transport via proton symport (CYSt2r)
   L-Cysteine [extracellular space] + H+ [extracellular space] -> L-Cysteine [cytosol] + H+ [cytosol]

DALA transport
1. D-alanine transport via proton symport (DALAt2r)
   D-Alanine [extracellular space] + H+ [extracellular space] -> D-Alanine [cytosol] + H+ [cytosol]

DGLU transport
1. D glutamate transport in via proton symport (GLU_Dt2)
   D-Glutamate [extracellular space] + H+ [extracellular space] -> D-Glutamate [cytosol] + H+ [cytosol]

HIS transport
1. L-histidine transport via ABC system (HISabc), EC 3.6.3.21
   ATP C10H12N5O13P3 [cytosol] + H2O [cytosol] + L-Histidine [extracellular space] -> ADP C10H12N5O10P2 [cytosol] + H+ [cytosol] + L-Histidine [cytosol] + Phosphate [cytosol]
   Genes: ABAYE1177 or ABAYE1180 or ABAYE1179 or ABAYE1178
2. L histidine reversible transport via proton symport (HISt2r)
   H+ [extracellular space] + L-Histidine [extracellular space] -> H+ [cytosol] + L-Histidine [cytosol]

ILE transport
1. L-isoleucine transport via ABC system (ILEabc)
   ATP C10H12N5O13P3 [cytosol] + H2O [cytosol] + L-Isoleucine [extracellular space] -> ADP C10H12N5O10P2 [cytosol] + H+ [cytosol] + L-Isoleucine [cytosol] + Phosphate [cytosol]
2. L isoleucine reversible transport via proton symport (ILEt2r)
   H+ [extracellular space] + L-Isoleucine [extracellular space] -> H+ [cytosol] + L-Isoleucine [cytosol]
   Genes: ABAYE1619

LEU transport
1. L-leucine transport via ABC system (LEUabc)
   ATP C10H12N5O13P3 [cytosol] + H2O [cytosol] + L-Leucine [extracellular space] -> ADP C10H12N5O10P2 [cytosol] + H+ [cytosol] + L-Leucine [cytosol] + Phosphate [cytosol]
2. L leucine reversible transport via proton symport (LEUt2r)
   H+ [extracellular space] + L-Leucine [extracellular space] -> H+ [cytosol] + L-Leucine [cytosol]
   Genes: ABAYE1619

LYS transport
1. L-lysine transport via ABC system (LYSabc), EC 3.6.3.21
   ATP C10H12N5O13P3 [cytosol] + H2O [cytosol] + L-Lysine [extracellular space] -> ADP C10H12N5O10P2 [cytosol] + H+ [cytosol] + L-Lysine [cytosol] + Phosphate [cytosol]
   Genes: ABAYE2253
2. L lysine transport out via proton antiport reversible (LYSt3r)
   H+ [extracellular space] + L-Lysine [cytosol] <-> H+ [cytosol] + L-Lysine [extracellular space]
   Genes: ABAYE0237 or ABAYE2263 or ABAYE2673 or ABAYE1306

MET transport
1. L-methionine transport via ABC system (METabc)
   ATP C10H12N5O13P3 [cytosol] + H2O [cytosol] + L-Methionine [extracellular space] -> ADP C10H12N5O10P2 [cytosol] + H+ [cytosol] + L-Methionine [cytosol] + Phosphate [cytosol]
   Genes: (ABAYE1365 or ABAYE2168 or ABAYE2167 or ABAYE2638) and (ABAYE2170 or ABAYE1363)
2. L methionine reversible transport via proton symport (METt2r)
   H+ [extracellular space] + L-Methionine [extracellular space] -> H+ [cytosol] + L-Methionine [cytosol]

PHE transport
1. L phenylalanine reversible transport via proton symport (PHEt2r)
   H+ [extracellular space] + L-Phenylalanine [extracellular space] -> H+ [cytosol] + L-Phenylalanine [cytosol]
   Genes: ABAYE1600 and (ABAYE1031 or ABAYE0069 or ABAYE0720)
2. L-phenylalanine transport via diffusion (extracellular to cytosol) (PHEtec)
   L-Phenylalanine [extracellular space] -> L-Phenylalanine [cytosol]

SER transport
1. L-serine transport via ABC system (SERabc)
   ATP C10H12N5O13P3 [cytosol] + H2O [cytosol] + L-Serine [extracellular space] -> ADP C10H12N5O10P2 [cytosol] + H+ [cytosol] + Phosphate [cytosol] + L-Serine [cytosol]
2. L serine reversible transport via proton symport (SERt2r)
   H+ [extracellular space] + L-Serine [extracellular space] -> H+ [cytosol] + L-Serine [cytosol]

THR transport
1. L-threonine transport via ABC system (THRabc)
   ATP C10H12N5O13P3 [cytosol] + H2O [cytosol] + L-Threonine [extracellular space] -> ADP C10H12N5O10P2 [cytosol] + H+ [cytosol] + Phosphate [cytosol] + L-Threonine [cytosol]
2. L threonine reversible transport via proton symport (THRt2r)
   H+ [extracellular space] + L-Threonine [extracellular space] -> H+ [cytosol] + L-Threonine [cytosol]

TRP transport
1. L tryptophan reversible transport via proton symport (TRPt2r)
   H+ [extracellular space] + L-Tryptophan [extracellular space] -> H+ [cytosol] + L-Tryptophan [cytosol]
   Genes: ABAYE1031 or ABAYE0069 or ABAYE0720

TYR transport
1. L tyrosine reversible transport via proton symport (TYRt2r)
   H+ [extracellular space] + L-Tyrosine [extracellular space] -> H+ [cytosol] + L-Tyrosine [cytosol]
   Genes: ABAYE1031 or ABAYE0069 or ABAYE0720
2. L-tyrosine transport (TYRt)
   L-Tyrosine [extracellular space] -> L-Tyrosine [cytosol]

VAL transport
1. L-valine transport via ABC system (VALabc)
   ATP C10H12N5O13P3 [cytosol] + H2O [cytosol] + L-Valine [extracellular space] -> ADP C10H12N5O10P2 [cytosol] + H+ [cytosol] + Phosphate [cytosol] + L-Valine [cytosol]
2. L valine reversible transport via proton symport (VALt2r)
   H+ [extracellular space] + L-Valine [extracellular space] -> H+ [cytosol] + L-Valine [cytosol]
   Genes: ABAYE1619

DSER transport
1. D-serine transport via proton symport (DSERt2)
   H+ [extracellular space] + D-Serine [extracellular space] -> H+ [cytosol] + D-Serine [cytosol]

ORN transport
1. Ornithine transport via ABC system (ORNabc), EC 3.6.3.21
   ATP C10H12N5O13P3 [cytosol] + H2O [cytosol] + Ornithine [extracellular space] -> ADP C10H12N5O10P2 [cytosol] + H+ [cytosol] + Ornithine [cytosol] + Phosphate [cytosol]
   Genes: ABAYE2253

PTRC transport
1. Putrescine transport via ABC system (PTRCabc), EC 3.6.3.31
   ATP C10H12N5O13P3 [cytosol] + H2O [cytosol] + Putrescine [extracellular space] -> ADP C10H12N5O10P2 [cytosol] + H+ [cytosol] + Phosphate [cytosol] + Putrescine [cytosol]

SPRMD transport
1. Spermidine transport via ABC system (SPMDabc), EC 3.6.3.31
   ATP C10H12N5O13P3 [cytosol] + H2O [cytosol] + Spermidine [extracellular space] -> ADP C10H12N5O10P2 [cytosol] + H+ [cytosol] + Phosphate [cytosol] + Spermidine [cytosol]

UREA transport
1. Urea transport via facilitate diffusion (UREAt)
   Urea CH4N2O [extracellular space] -> Urea CH4N2O [cytosol]

CHOLINE transport
1. Choline transport via proton symport (CHLt2)
   Choline C5H14NO [extracellular space] + H+ [extracellular space] -> Choline C5H14NO [cytosol] + H+ [cytosol]
   Genes: ABAYE2963 or (ABAYE2864 or ABAYE2865 or ABAYE0190)

ADN transport
1. Adenosine transport in via proton symport (ADNt2)
   Adenosine [extracellular space] + H+ [extracellular space] -> Adenosine [cytosol] + H+ [cytosol]

CYTD transport
1. Cytidine transport in via proton symport (CYTDt2)
   Cytidine [extracellular space] + H+ [extracellular space] -> Cytidine [cytosol] + H+ [cytosol]

DA transport
1. Deoxyadenosine transport in via proton symport (DADNt2)
   Deoxyadenosine [extracellular space] + H+ [extracellular space] -> Deoxyadenosine [cytosol] + H+ [cytosol]

DC transport
1. Deoxycytidine transport in via proton symport (DCYTt2)
   Deoxycytidine [extracellular space] + H+ [extracellular space] -> Deoxycytidine [cytosol] + H+ [cytosol]

DG transport
1. Deoxyguanosine transport in via proton symport (DGSNt2)
   Deoxyguanosine [extracellular space] + H+ [extracellular space] -> Deoxyguanosine [cytosol] + H+ [cytosol]

DT transport
1. Thymidine transport in via proton symport (THMDt2)
   H+ [extracellular space] + Thymidine C10H14N2O5 [extracellular space] -> H+ [cytosol] + Thymidine C10H14N2O5 [cytosol]

DU transport
1. Deoxyuridine transport in via proton symport (DURIt2)
   Deoxyuridine [extracellular space] + H+ [extracellular space] -> Deoxyuridine [cytosol] + H+ [cytosol]

GSN transport
1. Guanosine transport in via proton symport (GSNt2)
   Guanosine [extracellular space] + H+ [extracellular space] -> Guanosine [cytosol] + H+ [cytosol]

URI transport
1. Uridine transport in via proton symport (URIt2)
   H+ [extracellular space] + Uridine [extracellular space] -> H+ [cytosol] + Uridine [cytosol]

CT transport
1. Cytosine transport in via proton symport (CSNt2)
   Cytosine [extracellular space] + H+ [extracellular space] -> Cytosine [cytosol] + H+ [cytosol]
   Genes: ABAYE2331 or ABAYE2145

XAN transport
1. Xanthine transport in via proton symport (XANt2)
   H+ [extracellular space] + Xanthine [extracellular space] -> H+ [cytosol] + Xanthine [cytosol]
   Genes: ABAYE0645

URA transport
1. Uracil transport in via proton symport (URAt2)
   H+ [extracellular space] + Uracil [extracellular space] -> H+ [cytosol] + Uracil [cytosol]
   Genes: ABAYE0027 or (ABAYE2331 or ABAYE2145)

TR transport
1. Taurine transport via ABC system (TAURabc), EC 3.6.3.36
   ATP C10H12N5O13P3 [cytosol] + H2O [cytosol] + Taurine C2H7NO3S [extracellular space] -> ADP C10H12N5O10P2 [cytosol] + H+ [cytosol] + Phosphate [cytosol] + Taurine C2H7NO3S [cytosol]
   Genes: tauB [ABAYE2211] or ABAYE2210 or ABAYE2212 or ((ABAYE3841 or ABAYE3840) and ABAYE3843 and ssuB [ABAYE3844])

ETHA transport
1. Ethanolamine transport inout via proton symport (ETHAt6)
   Ethanolamine [extracellular space] + H+ [extracellular space] -> Ethanolamine [cytosol] + H+ [cytosol]

BETAINE transport
1. Glycine betaine transport via ABC system (GLYBabc)
   ATP C10H12N5O13P3 [cytosol] + Glycine betaine [extracellular space] + H2O [cytosol] -> ADP C10H12N5O10P2 [cytosol] + Glycine betaine [cytosol] + H+ [cytosol] + Phosphate [cytosol]
   Genes: ABAYE3090

BZ transport
1. Benzoate transport (diffusion) (BZt)
   Benzoate [extracellular space] -> Benzoate [cytosol]

Cyanoamino acid metabolism
1. GGGTPP1
   N-Carbamoyl-beta-alanine + L-Glutamate + H+ -> Gamma-Glutamyl-beta-cyanoalanine  (cytosol)
   Genes: ABAYE2905
2. GGGTPP2
   3-Aminopropiononitrile + L-Glutamate + H+ -> Gamma-Glutamyl-beta-aminopropiononitrile  (cytosol)
   Genes: ABAYE2905

Glycolysis/Gluconeogensis/Butanoate metabolism
1. Acetolactate synthase (step 1) (ACLSa)
   H+ + Pyruvate + Thiamine diphosphate -> 2-(alpha-Hydroxyethyl)thiamine diphosphate + CO2  (cytosol)

Fatty acid biosynthesis             (nonanoic acid; c9:0)
1. NONACP
   3 Malonyl-[acyl-carrier protein] + 6 NADPH + Propanoyl-ACP -> 3 Acyl carrier protein + 3 CO2 + 6 NADP+ + Nonanoyl-ACP  (cytosol)
   Genes: ABAYE1514 or ABAYE1706 or ABAYE2246 or (ABAYE2992 and ABAYE3250 and ABAYE2951 and ABAYE2562 and ABAYE1586)

Fatty acid biosynthesis             (decanoic acid; c10:0)
1. DECACP
   Acetyl-ACP + 4 Malonyl-[acyl-carrier protein] + 8 NADPH -> 4 Acyl carrier protein + 4 CO2 + Decanoyl acyl carrier protein + 8 NADP+  (cytosol)
   Genes: ABAYE1514 or ABAYE1706 or ABAYE2246 or (ABAYE2992 and ABAYE3250 and ABAYE2951 and ABAYE2562 and ABAYE1586)

Fatty acid biosynthesis         (undecanoic acid; c11:0)
1. UNDACP
   4 Malonyl-[acyl-carrier protein] + 8 NADPH + Propanoyl-ACP -> 4 Acyl carrier protein + 4 CO2 + 8 NADP+ + Undecanoyl-ACP  (cytosol)
   Genes: ABAYE1514 or ABAYE1706 or ABAYE2246 or (ABAYE2992 and ABAYE3250 and ABAYE2951 and ABAYE2562 and ABAYE1586)

Fatty acid biosynthesis         (dodecanoic acid; c12:0)
1. DODECACP
   Acetyl-ACP + 5 Malonyl-[acyl-carrier protein] + 10 NADPH -> 5 Acyl carrier protein + 5 CO2 + Dodecanoyl-ACP + 10 NADP+  (cytosol)
   Genes: ABAYE1514 or ABAYE1706 or ABAYE2246 or (ABAYE2992 and ABAYE3250 and ABAYE2951 and ABAYE2562 and ABAYE1586)

Fatty acid biosynthesis           (tridecanoic acid; c13:0)
1. TRIACP
   5 Malonyl-[acyl-carrier protein] + 10 NADPH + Propanoyl-ACP -> 5 Acyl carrier protein + 5 CO2 + 10 NADP+ + Tridecanoyl-ACP  (cytosol)
   Genes: ABAYE1514 or ABAYE1706 or ABAYE2246 or (ABAYE2992 and ABAYE3250 and ABAYE2951 and ABAYE2562 and ABAYE1586)

Fatty acid biosynthesis       (tetradecanoic acid; c14:0)
1. TETACP
   Acetyl-ACP + 6 Malonyl-[acyl-carrier protein] + 12 NADPH -> 6 Acyl carrier protein + 6 CO2 + 12 NADP+ + Tetradecanoyl-ACP  (cytosol)
   Genes: ABAYE1514 or ABAYE1706 or ABAYE2246 or (ABAYE2992 and ABAYE3250 and ABAYE2951 and ABAYE2562 and ABAYE1586)

Fatty acid biosynthesis     (pentadecanoic acid; c15:0)
1. PENACP
   6 Malonyl-[acyl-carrier protein] + 12 NADPH + Propanoyl-ACP -> 6 Acyl carrier protein + 6 CO2 + 12 NADP+ + Pentadecanoyl-ACP  (cytosol)
   Genes: ABAYE1514 or ABAYE1706 or ABAYE2246 or (ABAYE2992 and ABAYE3250 and ABAYE2951 and ABAYE2562 and ABAYE1586)

Fatty acid biosynthesis     (pentadecenoic acid; c15:1)
1. PENEACP
   6 Malonyl-[acyl-carrier protein] + 11 NADPH + Propanoyl-ACP -> 6 Acyl carrier protein + 6 CO2 + 11 NADP+ + Pentadecenoyl-ACP  (cytosol)
   Genes: ABAYE1514 or ABAYE1706 or ABAYE2246 or (ABAYE2992 and ABAYE3250 and ABAYE2951 and ABAYE2562 and ABAYE1586)

Fatty acid biosynthesis      (hexadecanoic acid; c16:0)
1. HEXACP
   Acetyl-ACP + 7 Malonyl-[acyl-carrier protein] + 14 NADPH -> 7 Acyl carrier protein + 7 CO2 + Hexanoyl acyl carrier protein + 14 NADP+  (cytosol)
   Genes: ABAYE1514 or ABAYE1706 or ABAYE2246 or (ABAYE2992 and ABAYE3250 and ABAYE2951 and ABAYE2562 and ABAYE1586)

Fatty acid biosynthesis      (hexadecenoic acid; c16:1)
1. HEXEACP
   Acetyl-ACP + 7 Malonyl-[acyl-carrier protein] + 13 NADPH -> 7 Acyl carrier protein + 7 CO2 + Hexadecenoyl-ACP + 13 NADP+  (cytosol)
   Genes: ABAYE1514 or ABAYE1706 or ABAYE2246 or (ABAYE2992 and ABAYE3250 and ABAYE2951 and ABAYE2562 and ABAYE1586)

Fatty acid biosynthesis     (heptadecanoic acid; c17:0)
1. HEPACP
   7 Malonyl-[acyl-carrier protein] + 14 NADPH + Propanoyl-ACP -> 7 Acyl carrier protein + 7 CO2 + Heptadecanoyl-ACP + 14 NADP+  (cytosol)
   Genes: ABAYE1514 or ABAYE1706 or ABAYE2246 or (ABAYE2992 and ABAYE3250 and ABAYE2951 and ABAYE2562 and ABAYE1586)

Fatty acid biosynthesis     (heptadecenoic acid; c17:1)
1. HEPEACP
   7 Malonyl-[acyl-carrier protein] + 13 NADPH + Propanoyl-ACP -> 7 Acyl carrier protein + 7 CO2 + Heptadecenoyl-ACP + 13 NADP+  (cytosol)
   Genes: ABAYE1514 or ABAYE1706 or ABAYE2246 or (ABAYE2992 and ABAYE3250 and ABAYE2951 and ABAYE2562 and ABAYE1586)

Fatty acid biosynthesis      (octadecanoic acid; c18:0)
1. OCTACP
   Acetyl-ACP + 8 Malonyl-[acyl-carrier protein] + 16 NADPH -> 8 Acyl carrier protein + 8 CO2 + 16 NADP+ + Octanoyl acyl carrier protein  (cytosol)
   Genes: ABAYE1514 or ABAYE1706 or ABAYE2246 or (ABAYE2992 and ABAYE3250 and ABAYE2951 and ABAYE2562 and ABAYE1586)

Fatty acid biosynthesis      (octadecenoic acid; c18:1)
1. OCTEACP
   Acetyl-ACP + 8 Malonyl-[acyl-carrier protein] + 15 NADPH -> 8 Acyl carrier protein + 8 CO2 + 15 NADP+ + Octadecenoyl-ACP  (cytosol)
   Genes: ABAYE1514 or ABAYE1706 or ABAYE2246 or (ABAYE2992 and ABAYE3250 and ABAYE2951 and ABAYE2562 and ABAYE1586)

Fatty acid biosynthesis     (nonadecanoic acid; c19:0)
1. NONAACP
   8 Malonyl-[acyl-carrier protein] + 16 NADPH + Propanoyl-ACP -> 8 Acyl carrier protein + 8 CO2 + 16 NADP+ + Nonadecanoyl-ACP  (cytosol)
   Genes: ABAYE1514 or ABAYE1706 or ABAYE2246 or (ABAYE2992 and ABAYE3250 and ABAYE2951 and ABAYE2562 and ABAYE1586)

Fatty acid biosynthesis     (nonadecenoic acid; c19:1)
1. NONEACP
   8 Malonyl-[acyl-carrier protein] + 15 NADPH + Propanoyl-ACP -> 8 Acyl carrier protein + 8 CO2 + 15 NADP+ + Nonadecenoyl-ACP  (cytosol)
   Genes: ABAYE1514 or ABAYE1706 or ABAYE2246 or (ABAYE2992 and ABAYE3250 and ABAYE2951 and ABAYE2562 and ABAYE1586)

Fatty acid biosynthesis          (eicosanoic acid; c20:0)
1. EICACP
   Acetyl-ACP + 9 Malonyl-[acyl-carrier protein] + 18 NADPH -> 9 Acyl carrier protein + 9 CO2 + Eicosanoyl-ACP + 18 NADP+  (cytosol)
   Genes: ABAYE1514 or ABAYE1706 or ABAYE2246 or (ABAYE2992 and ABAYE3250 and ABAYE2951 and ABAYE2562 and ABAYE1586)

Fatty acid metabolism           (decanoic acid; c10:0)
1. DECACID
   ATP C10H12N5O13P3 + 5 CoA + Decanoic acid + 4 FAD + 4 NAD+ -> 5 Acetyl-CoA + AMP C10H12N5O7P + 4 FADH2 + 4 NADH + Diphosphate  (cytosol)
   Genes: ABAYE3678 and ABAYE1145 and (ABAYE0436 or ABAYE1204) and (ABAYE1411 or ABAYE2460 or ABAYE3470) and (ABAYE0482 or ABAYE0915 or ABAYE2065 or ABAYE2290 or ABAYE2304 or ABAYE2311 or ABAYE2369 or ABAYE2370 or ABAYE2852 or ABAYE3186 or ABAYE3470 or ABAYE3763 or ABAYE3764) and ABAYE3097 and ABAYE3471

Fatty acid metabolism           (dodecanoic acid; c12:0)
1. DODECACID
   ATP C10H12N5O13P3 + 6 CoA + Dodecanoic acid + 5 FAD + 5 NAD+ -> 6 Acetyl-CoA + AMP C10H12N5O7P + 5 FADH2 + 5 NADH + Diphosphate  (cytosol)
   Genes: ABAYE3678 and ABAYE1145 and (ABAYE0436 or ABAYE1204) and (ABAYE1411 or ABAYE2460 or ABAYE3470) and (ABAYE0482 or ABAYE0915 or ABAYE2065 or ABAYE2290 or ABAYE2304 or ABAYE2311 or ABAYE2369 or ABAYE2370 or ABAYE2852 or ABAYE3186 or ABAYE3470 or ABAYE3763 or ABAYE3764) and ABAYE3097 and ABAYE3471

Fatty acid metabolism        (tetradecanoic acid; c14:0)
1. TETDECACID
   ATP C10H12N5O13P3 + 7 CoA + 6 FAD + 6 NAD+ + Tetradecanoic acid -> 7 Acetyl-CoA + AMP C10H12N5O7P + 6 FADH2 + 6 NADH + Diphosphate  (cytosol)
   Genes: ABAYE3678 and ABAYE1145 and (ABAYE0436 or ABAYE1204) and (ABAYE1411 or ABAYE2460 or ABAYE3470) and (ABAYE0482 or ABAYE0915 or ABAYE2065 or ABAYE2290 or ABAYE2304 or ABAYE2311 or ABAYE2369 or ABAYE2370 or ABAYE2852 or ABAYE3186 or ABAYE3470 or ABAYE3763 or ABAYE3764) and ABAYE3097 and ABAYE3471

Fatty acid metabolism      (pentadecanoic acid; c15:0)
1. PENDECACID
   ATP C10H12N5O13P3 + 7 CoA + 6 FAD + 6 NAD+ + Pentadecanoic acid -> 6 Acetyl-CoA + AMP C10H12N5O7P + 6 FADH2 + 6 NADH + Propanoyl-CoA + Diphosphate  (cytosol)
   Genes: ABAYE3678 and ABAYE1145 and (ABAYE0436 or ABAYE1204) and (ABAYE1411 or ABAYE2460 or ABAYE3470) and (ABAYE0482 or ABAYE0915 or ABAYE2065 or ABAYE2290 or ABAYE2304 or ABAYE2311 or ABAYE2369 or ABAYE2370 or ABAYE2852 or ABAYE3186 or ABAYE3470 or ABAYE3763 or ABAYE3764) and ABAYE3097 and ABAYE3471

Fatty acid metabolism       (hexadecanoic acid; c16:0)
1. HEXDECACID
   ATP C10H12N5O13P3 + 8 CoA + 7 FAD + Hexadecanoic acid + 7 NAD+ -> 8 Acetyl-CoA + AMP C10H12N5O7P + 7 FADH2 + 7 NADH + Diphosphate  (cytosol)
   Genes: ABAYE3678 and ABAYE1145 and (ABAYE0436 or ABAYE1204) and (ABAYE1411 or ABAYE2460 or ABAYE3470) and (ABAYE0482 or ABAYE0915 or ABAYE2065 or ABAYE2290 or ABAYE2304 or ABAYE2311 or ABAYE2369 or ABAYE2370 or ABAYE2852 or ABAYE3186 or ABAYE3470 or ABAYE3763 or ABAYE3764) and ABAYE3097 and ABAYE3471

Fatty acid metabolism       (hexadecenoic acid; c16:1)
1. HEXEDECACID
   ATP C10H12N5O13P3 + 8 CoA + 7 FAD + Hexadecenoic acid + 7 NAD+ -> 8 Acetyl-CoA + AMP C10H12N5O7P + 7 FADH2 + 7 NADH + Diphosphate  (cytosol)
   Genes: ABAYE3678 and ABAYE1145 and (ABAYE0436 or ABAYE1204) and (ABAYE1411 or ABAYE2460 or ABAYE3470) and (ABAYE0482 or ABAYE0915 or ABAYE2065 or ABAYE2290 or ABAYE2304 or ABAYE2311 or ABAYE2369 or ABAYE2370 or ABAYE2852 or ABAYE3186 or ABAYE3470 or ABAYE3763 or ABAYE3764) and ABAYE3097 and ABAYE3471

Fatty acid metabolism       (heptadecanoic acid; c17:0)
1. HEPDECACID
   ATP C10H12N5O13P3 + 8 CoA + 7 FAD + Heptadecanoic acid + 7 NAD+ -> 7 Acetyl-CoA + AMP C10H12N5O7P + 7 FADH2 + 7 NADH + Propanoyl-CoA + Diphosphate  (cytosol)
   Genes: ABAYE3678 and ABAYE1145 and (ABAYE0436 or ABAYE1204) and (ABAYE1411 or ABAYE2460 or ABAYE3470) and (ABAYE0482 or ABAYE0915 or ABAYE2065 or ABAYE2290 or ABAYE2304 or ABAYE2311 or ABAYE2369 or ABAYE2370 or ABAYE2852 or ABAYE3186 or ABAYE3470 or ABAYE3763 or ABAYE3764) and ABAYE3097 and ABAYE3471

Fatty acid metabolism       (heptadecenoic acid; c17:1)
1. HEPEDECACID
   ATP C10H12N5O13P3 + 8 CoA + 7 FAD + Heptadecenoic acid + 7 NAD+ -> 7 Acetyl-CoA + AMP C10H12N5O7P + 7 FADH2 + 7 NADH + Propanoyl-CoA + Diphosphate  (cytosol)
   Genes: ABAYE3678 and ABAYE1145 and (ABAYE0436 or ABAYE1204) and (ABAYE1411 or ABAYE2460 or ABAYE3470) and (ABAYE0482 or ABAYE0915 or ABAYE2065 or ABAYE2290 or ABAYE2304 or ABAYE2311 or ABAYE2369 or ABAYE2370 or ABAYE2852 or ABAYE3186 or ABAYE3470 or ABAYE3763 or ABAYE3764) and ABAYE3097 and ABAYE3471

Fatty acid metabolism        (octadecanoic acid; c18:0)
1. OCTDECACID
   ATP C10H12N5O13P3 + 9 CoA + 8 FAD + 8 NAD+ + Octadecanoic acid -> 9 Acetyl-CoA + AMP C10H12N5O7P + 8 FADH2 + 8 NADH + Diphosphate  (cytosol)
   Genes: ABAYE3678 and ABAYE1145 and (ABAYE0436 or ABAYE1204) and (ABAYE1411 or ABAYE2460 or ABAYE3470) and (ABAYE0482 or ABAYE0915 or ABAYE2065 or ABAYE2290 or ABAYE2304 or ABAYE2311 or ABAYE2369 or ABAYE2370 or ABAYE2852 or ABAYE3186 or ABAYE3470 or ABAYE3763 or ABAYE3764) and ABAYE3097 and ABAYE3471

Fatty acid metabolism        (octadecenoic acid; c18:1)
1. OCTEDECACID
   ATP C10H12N5O13P3 + 9 CoA + 8 FAD + 8 NAD+ + Octadecenoic acid -> 9 Acetyl-CoA + AMP C10H12N5O7P + 8 FADH2 + 8 NADH + Diphosphate  (cytosol)
   Genes: ABAYE3678 and ABAYE1145 and (ABAYE0436 or ABAYE1204) and (ABAYE1411 or ABAYE2460 or ABAYE3470) and (ABAYE0482 or ABAYE0915 or ABAYE2065 or ABAYE2290 or ABAYE2304 or ABAYE2311 or ABAYE2369 or ABAYE2370 or ABAYE2852 or ABAYE3186 or ABAYE3470 or ABAYE3763 or ABAYE3764) and ABAYE3097 and ABAYE3471

Transport, Extracellular
1. Ammonia reversible transport (NH4t)
   Ammonium [extracellular space] <-> Ammonium [cytosol]
   Genes: ABAYE0735 or ABAYE3548
2. H2O transport via diffusion (H2Ot)
   H2O [extracellular space] <-> H2O [cytosol]